A KEGG organism pathway
Organism: Maribacter sp. MJ134 (Prokaryotes > Bacteria > Bacteroidota > Maribacter)
Derived from the reference map by orthology, which does not show that the pathway is active here.
Only part of this genome's gene assignments is listed here.

Reactions:
- 2,5-Dichloro-carboxymethylenebut-2-en-4-olide => 2,5-Dichloro-4-oxohex-2-enedioate. 2,5-Dichloro-carboxymethylenebut-2-en-4-olide + H2O <=> 2,5-Dichloro-4-oxohex-2-enedioate (R06835, EC 3.1.1.45). Catalysed by carboxymethylenebutenolidase: EJ994_00265.
- cis-2-Chloro-4-carboxymethylenebut-2-en-1,4-olide => 2-Chloromaleylacetate. cis-2-Chloro-4-carboxymethylenebut-2-en-1,4-olide + H2O <=> 2-Chloromaleylacetate (R05511, EC 3.1.1.45). Catalysed by carboxymethylenebutenolidase: EJ994_00265.
- trans-4-Carboxymethylenebut-2-en-4-olide => 2-Maleylacetate. trans-4-Carboxymethylenebut-2-en-4-olide + H2O <=> 2-Maleylacetate (R06838, EC 3.1.1.45). Catalysed by carboxymethylenebutenolidase: EJ994_00265.
- cis-4-Carboxymethylenebut-2-en-4-olide => 2-Maleylacetate. cis-4-Carboxymethylenebut-2-en-4-olide + H2O <=> 2-Maleylacetate (R03893, EC 3.1.1.45). Catalysed by carboxymethylenebutenolidase: EJ994_00265.
- Protoanemonin => cis-Acetylacrylate. Protoanemonin + H2O <=> cis-Acetylacrylate (R05510, EC 3.1.1.45). Catalysed by carboxymethylenebutenolidase: EJ994_00265.
- 2,3,5-Trichlorodienelactone => 2,3,5-Trichloromaleylacetate. 2,3,5-Trichlorodienelactone + H2O <=> 2,3,5-Trichloromaleylacetate (R09136, EC 3.1.1.45). Catalysed by carboxymethylenebutenolidase: EJ994_00265.

This pathway is Chlorocyclohexane and chlorobenzene degradation - Maribacter sp. MJ134.
KEGG pathway mare00361
Class: Metabolism > Xenobiotics biodegradation and metabolism
